Model Exported from COBRA Toolbox (emilpaulitz/PCM): Ubiquinone and other terpenoid-quinone biosynthesis
Organism: an organism or community that the file does not name
27 reactions and 11 genes.

1. phytyl-diphosphate:homogentisate phytyltransferase (decarboxylating), EC 2.5.1.115
   Homogentisate + [PR010401] Phytyl_diphosphate + 5.83112 prot_Q8VWJ1 => Diphosphate, Pyrophosphate + 2-Methyl-6-phytylquinol + CO2, carbon dioxide  (chloroplast)
   Genes: At2g18950
   Rhea 37975, 37976; KEGG R07500; MetaNetX MNXR145202
   Note: Imported from aragem model, gpr from Uniprot

2. S-adenosyl-L-methionine:2-methyl-6-phytyl-1,4-benzoquinol C3-methyltransferase, EC 2.1.1.295
   2-Methyl-6-phytylquinol + S-Adenosylmethionine + 0.150496 prot_Q9LY74 => H+, proton + 2,3-Dimethyl-5-phytylquinol + Adenosylhomocysteine  (chloroplast)
   Genes: At3g63410
   Rhea 37979, 37980; KEGG R07501; MetaNetX MNXR198492

3. chorismate hydroxymutase, EC 5.4.4.2
   2 H+, proton + Chorismate + 2.85024 prot_Q9M9V6 => Isochorismate  (chloroplast)
   Genes: At1g18870
   Rhea 18985, 18986; KEGG R01717; MetaNetX MNXR100784

4. chorismate hydroxymutase (reversible), EC 5.4.4.2
   Isochorismate + 9.62747 prot_Q9M9V6 => 2 H+, proton + Chorismate  (chloroplast)
   Genes: At1g18870
   Rhea 18985, 18986; KEGG R01717; MetaNetX MNXR100784

5. chorismate hydroxymutase, EC 5.4.4.2
   2 H+, proton + Chorismate + 2.85887 prot_Q9S7H8 => Isochorismate  (chloroplast)
   Genes: At1g74710
   Rhea 18985, 18986; KEGG R01717; MetaNetX MNXR100784

6. chorismate hydroxymutase (reversible), EC 5.4.4.2
   Isochorismate + 9.65664 prot_Q9S7H8 => 2 H+, proton + Chorismate  (chloroplast)
   Genes: At1g74710
   Rhea 18985, 18986; KEGG R01717; MetaNetX MNXR100784

7. NADH:phylloquinone oxidoreductase, EC 1.6.5.2
   Nicotinamide adenine dinucleotide - reduced + H+, proton + Phylloquinone + 0.447002 prot_standard => Phylloquinol + Nicotinamide adenine dinucleotide  (chloroplast)
   Rhea 74075, 74076; KEGG R03816; MetaNetX MNXR108448
   Note: Evidence and GPR from Uniprot or BRENDA

8. S-adenosyl-L-methionine:2-phytyl-1,4-naphthoquinol C-methyltransferase (reversible), EC 2.1.1.329
   H+, proton + Phylloquinol + Adenosylhomocysteine + 18.3403 prot_Q3ED65 => Demethylphylloquinol + S-Adenosylmethionine  (chloroplast)
   Genes: At1g23360
   Rhea 40551, 40552; KEGG R04994; MetaNetX MNXR109275

9. S-adenosyl-L-methionine:2-phytyl-1,4-naphthoquinol C-methyltransferase, EC 2.1.1.329
   Demethylphylloquinol + S-Adenosylmethionine + 18.3403 prot_Q3ED65 => H+, proton + Phylloquinol + Adenosylhomocysteine  (chloroplast)
   Genes: At1g23360
   Rhea 40551, 40552; KEGG R04994; MetaNetX MNXR109275

10. O-succinylbenzoate:CoA ligase (AMP-forming), EC 6.2.1.26
   Adenosine 5-triphosphate + 3 H+, proton + 2-Succinylbenzoate + Coenzyme A + 6.56457 prot_Q8VYJ1 => Adenosine 5-monophosphate + Diphosphate, Pyrophosphate + 2-Succinylbenzoyl-CoA  (chloroplast)
   Genes: At1g30520
   Rhea 17009, 17010; KEGG R04030; MetaNetX MNXR146487
   Note: Imported from aragem model, gpr from Uniprot

11. 4-(2-carboxyphenyl)-4-oxobutanoyl-CoA dehydratase (cyclizing), EC 4.1.3.36
   2-Succinylbenzoyl-CoA + 0.447002 prot_standard => H2O, water + 1,4-Dihydroxy-2-naphthoyl-CoA  (chloroplast)
   Rhea 26562, 26563; KEGG R07263; MetaNetX MNXR110946
   Note: Evidence and GPR from Uniprot or BRENDA

12. S-adenosyl-L-methionine:2-methyl-6-phytyl-1,4-benzoquinol C3-methyltransferase (reversible), EC 2.1.1.295
   H+, proton + 2,3-Dimethyl-5-phytylquinol + Adenosylhomocysteine + 0.194986 prot_Q9LY74 => 2-Methyl-6-phytylquinol + S-Adenosylmethionine  (chloroplast)
   Genes: At3g63410
   Rhea 37979, 37980; KEGG R07501; MetaNetX MNXR198492

13. delta-tocopherol lyase (decyclizing), EC 5.5.1.24
   2-Methyl-6-phytylquinol + 0.625611 prot_Q94FY7 => delta-Tocopherol  (chloroplast)
   Genes: At4g32770
   Rhea 37987, 37988; KEGG R07503; MetaNetX MNXR195590

14. delta-tocopherol lyase (decyclizing) (reversible), EC 5.5.1.24
   delta-Tocopherol + 0.754851 prot_Q94FY7 => 2-Methyl-6-phytylquinol  (chloroplast)
   Genes: At4g32770
   Rhea 37987, 37988; KEGG R07503; MetaNetX MNXR195590

15. S-adenosyl-L-methionine:delta-tocopherol 5-O-methyltransferase, EC 2.1.1.95
   delta-Tocopherol + S-Adenosylmethionine + 352546 prot_Q9ZSK1 => H+, proton + beta-Tocopherol + Adenosylhomocysteine  (chloroplast)
   Genes: At1g64970
   Rhea 37991, 37992; KEGG R07504; MetaNetX MNXR188926
   Note: Imported from aragem model, gpr from Uniprot

16. 2-succinyl-5-enolpyruvyl-6-hydroxy-3-cyclohexene-1-carboxylate synthase, EC 2.2.1.9
   alpha-Ketoglutarate, 2-Oxoglutarate + 2 H+, proton + Isochorismate + 1056.57 prot_Q15KI9 => 2-Succinyl-5-enolpyruvyl-6-hydroxy-3-cyclohexene-1-carboxylate + CO2, carbon dioxide  (chloroplast)
   Genes: At1g68890/At1g68900
   Rhea 25593, 25594; KEGG R08165; MetaNetX MNXR146404
   Note: Imported from aragem model, gpr from Uniprot

17. 2-succinyl-6-hydroxy-2,4-cyclohexadiene-1-carboxylate synthase, EC 4.2.99.20
   2-Succinyl-5-enolpyruvyl-6-hydroxy-3-cyclohexene-1-carboxylate + 0.316337 prot_Q15KI9 => Pyruvate + H+, proton + (1R,6R)-6-Hydroxy-2-succinylcyclohexa-2,4-diene-1-carboxylate  (chloroplast)
   Genes: At1g68890/At1g68900
   Rhea 25597, 25598; KEGG R08166; MetaNetX MNXR150168
   Note: Imported from aragem model, gpr from Uniprot

18. S-adenosyl-L-methionine:6-geranylgeranyl-2-methylbenzene-1,4-diol C3-methyltransferase (reversible), EC 2.1.1.295
   H+, proton + 6-Geranylgeranyl-2,3-dimethylbenzene-1,4-diol + Adenosylhomocysteine + 0.136487 prot_Q9LY74 => 6-Geranylgeranyl-2-methylbenzene-1,4-diol + S-Adenosylmethionine  (chloroplast)
   Genes: At3g63410
   Rhea 38007, 38008; KEGG R10710; MetaNetX MNXR114029

19. S-adenosyl-L-methionine:6-geranylgeranyl-2-methylbenzene-1,4-diol C3-methyltransferase, EC 2.1.1.295
   6-Geranylgeranyl-2-methylbenzene-1,4-diol + S-Adenosylmethionine + 0.150496 prot_Q9LY74 => H+, proton + 6-Geranylgeranyl-2,3-dimethylbenzene-1,4-diol + Adenosylhomocysteine  (chloroplast)
   Genes: At3g63410
   Rhea 38007, 38008; KEGG R10710; MetaNetX MNXR114029

20. NADPH:demethylphylloquinone oxidoreductase, EC 1.6.5.12
   Nicotinamide adenine dinucleotide phosphate - reduced + H+, proton + 2-Phytyl-1,4-naphthoquinone + 1.78686 prot_Q8GXR9 => Nicotinamide adenine dinucleotide phosphate + Demethylphylloquinol  (chloroplast)
   Genes: At5g08740
   Rhea 47744, 47745; KEGG R11061; MetaNetX MNXR114364

21. NADPH:demethylphylloquinone oxidoreductase (reversible), EC 1.6.5.12
   Nicotinamide adenine dinucleotide phosphate + Demethylphylloquinol + 3.08091 prot_Q8GXR9 => Nicotinamide adenine dinucleotide phosphate - reduced + H+, proton + 2-Phytyl-1,4-naphthoquinone  (chloroplast)
   Genes: At5g08740
   Rhea 47744, 47745; KEGG R11061; MetaNetX MNXR114364

22. S-adenosyl-L-methionine:gamma-tocopherol 5-O-methyltransferase, EC 2.1.1.95
   gamma-Tocopherol + S-Adenosylmethionine + 3525.46 prot_Q9ZSK1 => H+, proton + alpha-Tocopherol + Adenosylhomocysteine  (chloroplast)
   Genes: At1g64970
   Rhea 24012, 24013; KEGG R07236; MetaNetX MNXR146572
   Note: Imported from aragem model, gpr from Uniprot

23. (1R,6R)-6-hydroxy-2-succinylcyclohexa-2,4-diene-1-carboxylate hydrolyase (2-succinylbenzoate-forming), EC 4.2.1.113
   (1R,6R)-6-Hydroxy-2-succinylcyclohexa-2,4-diene-1-carboxylate + 0.433019 prot_Q15KI9 => H2O, water + 2-Succinylbenzoate  (chloroplast)
   Genes: At1g68890/At1g68900
   Rhea 10196, 10197; KEGG R04031; MetaNetX MNXR148517
   Note: Imported from aragem model, gpr from Uniprot

24. gamma-tocopherol lyase (decyclizing), EC 5.5.1.24
   2,3-Dimethyl-5-phytylquinol + 0.506237 prot_Q94FY7 => gamma-Tocopherol  (chloroplast)
   Genes: At4g32770
   Rhea 37983, 37984; KEGG R07502; MetaNetX MNXR146509

25. gamma-tocopherol lyase (decyclizing) (reversible), EC 5.5.1.24
   gamma-Tocopherol + 0.677927 prot_Q94FY7 => 2,3-Dimethyl-5-phytylquinol  (chloroplast)
   Genes: At4g32770
   Rhea 37983, 37984; KEGG R07502; MetaNetX MNXR146509

26. geranylgeranyl-diphosphate:homogentisate geranylgeranyltransferase, EC 2.5.1.116
   Geranylgeranyl_diphosphate + Homogentisate + 0.447002 prot_standard => Diphosphate, Pyrophosphate + 6-Geranylgeranyl-2-methylbenzene-1,4-diol + CO2, carbon dioxide  (chloroplast)
   Rhea 38003, 38004; KEGG R10708; MetaNetX MNXR114027
   Note: Imported from aragem model, gpr from Uniprot

27. phytyl-diphosphate:2-carboxy-1,4-naphthoquinone phytyltransferase, EC 2.5.1.130
   [PR010401] Phytyl_diphosphate + 2-Carboxy-1,4-naphthoquinone + 0.865382 prot_Q0WUA3 => Diphosphate, Pyrophosphate + 2-Phytyl-1,4-naphthoquinone + CO2, carbon dioxide  (chloroplast)
   Genes: At1g60600
   Rhea 47740, 47741; KEGG R12255; MetaNetX MNXR121957
   Note: Evidence and GPR from Uniprot or BRENDA